Chloroalkane and chloroalkene degradation in Helicobacter pylori (strain Shi470)
Subsystem of Path2Models BMID000000141607, a genome-scale metabolic model of Helicobacter pylori (strain Shi470). It holds 1 reaction and 1 gene.
The model assigns no subsystems; reactions are grouped by the KEGG pathway of their KEGG reaction, so a group may be only a fragment of its pathway. Arrows are two-way because the pipeline did not curate directions.

- 2 H2O + trichloroacetate ⇌ 4 H(+) + oxalate(2-) + 3 Cl(-) in the intracellular. R09157 (EC 3.8.1.-), encoded by HPSH_01390.